Model Exported from COBRA Toolbox (emilpaulitz/PCM): cytokinin biosynthesis
Organism: an organism or community that the file does not name
8 reactions and 1 gene.

- Adenosine 5-monophosphate + 2 H+, proton + Dimethylallyl_diphosphate -> Diphosphate, Pyrophosphate + N6-Prenyladenosine 5'-phosphate in the chloroplast. 2-isopentenyl-diphosphate:AMP delta2-isopentenyltransferase (EC 2.5.1.27), no gene assigned.
- O2, oxygen + H+, proton + [Reduced NADPH---hemoprotein reductase] + N6-Prenyladenosine 5'-phosphate -> H2O, water + [Oxidized NADPH---hemoprotein reductase] + trans-Zeatin riboside monophosphate in the chloroplast. isopentenyladenosine-5'-monophosphate,NADPH---hemoprotein reductase:oxygen oxidoreductase (trans-zeatin-riboside-monophosphate-forming) (EC 1.14.13.-), no gene assigned.
- H2O, water + [Oxidized NADPH---hemoprotein reductase] + trans-Zeatin riboside monophosphate -> O2, oxygen + H+, proton + [Reduced NADPH---hemoprotein reductase] + N6-Prenyladenosine 5'-phosphate in the chloroplast. isopentenyladenosine-5'-monophosphate,NADPH---hemoprotein reductase:oxygen oxidoreductase (trans-zeatin-riboside-monophosphate-forming) (reversible) (EC 1.14.13.-), no gene assigned.
- Adenosine 5-triphosphate + 4 H+, proton + Dimethylallyl_diphosphate -> Diphosphate, Pyrophosphate + N6-Prenyladenosine 5'-triphosphate in the chloroplast. dimethylallyl-diphosphate:ATP dimethylallyltransferase (EC 2.5.1.112), encoded by ATZin9_1G32960.
- Adenosine 5-diphosphate + 3 H+, proton + Dimethylallyl_diphosphate -> Diphosphate, Pyrophosphate + N6-Prenyladenosine 5'-diphosphate in the chloroplast. dimethylallyl-diphosphate:ADP dimethylallyltransferase (EC 2.5.1.112), encoded by ATZin9_1G32960.
- Orthophosphate + 2 H+, proton + trans-Zeatin riboside -> H2O, water + trans-Zeatin riboside monophosphate in the chloroplast. trans-Zeatin riboside monophosphate dephosphorylation (reversible), no gene assigned.
- H2O, water + trans-Zeatin riboside monophosphate -> Orthophosphate + 2 H+, proton + trans-Zeatin riboside in the chloroplast. trans-Zeatin riboside monophosphate dephosphorylation, no gene assigned.
- trans-Zeatin riboside [chloroplast] -> trans-Zeatin riboside [cytosol]. trans-zeatin riboside transporter, precursor for zeatin/cytokininin production, no gene assigned.